Thiamine metabolism in Salmonella enterica subsp enterica serovar Heidelberg str B182
Subsystem of AGORA2 Salmonella enterica subsp enterica serovar Heidelberg str B182, a genome-scale metabolic model of Salmonella enterica subsp enterica serovar Heidelberg str B182, version 2.01. It holds 14 reactions and 21 genes.

1. 4-amino-5-hydroxymethyl-2-methylpyrimidine synthetase
   5-amino-1-(5-phospho-D-ribosyl)imidazole + H2O -> 4-Amino-5-hydroxymethyl-2-methylpyrimidine + glycolaldehyde + 0.5 O2 + phosphate  (cytosol)
   Genes: SU5_RS01370

2. hydroxymethylpyrimidine kinase (ATP), EC 2.7.1.49
   4-Amino-5-hydroxymethyl-2-methylpyrimidine + ATP -> 4-Amino-2-methyl-5-phosphomethylpyrimidine + ADP + H+  (cytosol)
   Genes: SU5_RS14585

3. phosphomethylpyrimidine kinase, EC 2.7.4.7
   4-Amino-2-methyl-5-phosphomethylpyrimidine + ATP -> 2-Methyl-4-amino-5-hydroxymethylpyrimidine diphosphate + ADP  (cytosol)
   Genes: 1160717.4.2949_18.peg

4. thiamine-phosphate diphosphorylase, EC 2.5.1.3
   2-Methyl-4-amino-5-hydroxymethylpyrimidine diphosphate + 4-Methyl-5-(2-phosphoethyl)-thiazole + H+ -> Diphosphate + Thiamin monophosphate  (cytosol)
   Genes: SU5_RS01365

5. thiamine-phosphate kinase, EC 2.7.4.16
   ATP + Thiamin monophosphate -> ADP + Thiamine diphosphate  (cytosol)
   Genes: SU5_RS05975 or WP_000742083.1

6. Thiamine-phosphate diphosphorylase
   2-Methyl-4-amino-5-hydroxymethylpyrimidine diphosphate + 4-Methyl-5-[2-(phosphonooxy)ethyl]-1,3-thiazole-2-carboxylate + 2 H+ <-> CO2 + Diphosphate + Thiamin monophosphate  (cytosol)
   Genes: 1160717.4.259_5.peg

7. 4-amino-2-methyl-5-phosphomethylpyrimidine synthetase
   5-amino-1-(5-phospho-D-ribosyl)imidazole + H2O + NAD+ -> 4-Amino-2-methyl-5-phosphomethylpyrimidine + 2 Formate + 3 H+ + NADH  (cytosol)

8. 4-amino-2-methyl-5-phosphomethylpyrimidine synthetase
   5-amino-1-(5-phospho-D-ribosyl)imidazole + S-Adenosyl-L-methionine -> 4-Amino-2-methyl-5-phosphomethylpyrimidine + carbon monoxide + 5-Deoxyadenosine + Formate + 2 H+ + L-methionine  (cytosol)
   Genes: 1160717.4.260_16.peg

9. tRNA uracil 4-sulfurtransferase
   Adenylyl-[ThiS protein] + S-sulfanylcysteine-[IscS protein] + NADPH <-> AMP + HS-[IscS protein] + NADP+ + Thiocarboxy-[ThiS protein]  (cytosol)
   Genes: 1160717.4.1199_21.peg

10. Thiazole synthase
   1-deoxy-D-xylulose 5-phosphate + Iminoglycine + Thiocarboxy-[ThiS protein] <-> 2-[(2R,5Z)-2-Carboxy-4-methylthiazol-5(2H)-ylidene]ethyl phosphate + 2 H2O + H+ + [ThiS protein]  (cytosol)
   Genes: 1160717.4.256.peg

11. thiazole phosphate synthesis
   ATP + L-cysteine + 1-deoxy-D-xylulose 5-phosphate + L-tyrosine -> 4-Hydroxy-benzyl alcohol + 4-Methyl-5-(2-phosphoethyl)-thiazole + L-alanine + AMP + CO2 + H2O + H+ + Diphosphate  (cytosol)
   Genes: (SU5_RS01355 or WP_001166847.1) and SU5_RS01350 and unknown gene and WP_000143859.1 and unknown gene and SU5_RS01360

12. thiamine kinase, EC 2.7.1.89
   ATP + Thiamin -> ADP + H+ + Thiamin monophosphate  (cytosol)
   Genes: WP_001257333.1 or SU5_RS09815

13. thiaminase, EC 3.5.99.2
   H2O + Thiamin -> 4-Amino-5-hydroxymethyl-2-methylpyrimidine + 4-Methyl-5-(2-hydroxyethyl)-thiazole + H+  (cytosol)
   Genes: SU5_RS07295 or WP_001237059.1

14. hydroxyethylthiazole kinase, EC 2.7.1.50
   4-Methyl-5-(2-hydroxyethyl)-thiazole + ATP -> 4-Methyl-5-(2-phosphoethyl)-thiazole + ADP + H+  (cytosol)
   Genes: SU5_RS14590 or WP_001182161.1

Genes: SU5_RS01370, 1160717.4.260_16.peg, 1160717.4.256.peg, SU5_RS14590, WP_001182161.1, SU5_RS14585, 1160717.4.2949_18.peg, 1160717.4.1199_21.peg, SU5_RS01355, WP_001166847.1, SU5_RS01350, WP_000143859.1, SU5_RS01360, WP_001257333.1, SU5_RS09815, SU5_RS07295, WP_001237059.1, SU5_RS05975, WP_000742083.1, SU5_RS01365, 1160717.4.259_5.peg